One subsystem of GCA_001729785.1 (dienerlab/2026_strain_course), a genome-scale metabolic model of an organism or community that the file does not name: 6 reactions and 5 genes.

1. D-Ribose 1,5-phosphomutase, EC 5.4.2.2
   Ribose 1-phosphate <-> ribose-5-phosphate  (cytosol)
   Genes: CP017183_1_1218 or CP017183_1_2792 or CP017183_1_615

2. butanal:NAD+ oxidoreductase (CoA-acylating), EC 1.2.1.10
   NAD + CoA + Butanal <-> H+ + NADH + Butyryl-CoA  (cytosol)
   Genes: CP017183_1_2424

3. 2-Deoxy-D-ribose 1-phosphate 1,5-phosphomutase, EC 5.4.2.7
   deoxyribose-1-phosphate <-> deoxyribose-5-phosphate  (cytosol)
   Genes: CP017183_1_615

4. 2-deoxy-D-ribose-5-phosphate acetaldehyde-lyase (D-glyceraldehyde-3-phosphate-forming), EC 4.1.2.4
   deoxyribose-5-phosphate <-> Acetaldehyde + Glyceraldehyde3-phosphate  (cytosol)
   Genes: CP017183_1_613

5. acetaldehyde:NAD+ oxidoreductase (CoA-acetylating), EC 1.2.1.10
   NAD + CoA + Acetaldehyde <-> H+ + NADH + Acetyl-CoA  (cytosol)
   Genes: CP017183_1_2424

6. D-Ribose 1,5-phosphomutase, EC 5.4.2.2
   Ribose 1-phosphate <-> alpha-D-Ribose 5-phosphate  (cytosol)
   Genes: CP017183_1_1218 or CP017183_1_2792 or CP017183_1_615

Genes: CP017183_1_2424, CP017183_1_1218, CP017183_1_2792, CP017183_1_615, CP017183_1_613

Subsystem: 2'-deoxy-alpha-D-ribose 1-phosphate degradation